A KEGG organism pathway
Organism: Variovorax sp. PAMC28562 (Prokaryotes > Bacteria > Betaproteobacteria > Variovorax) (part 6 of 8)
Projected from a reference pathway through KEGG orthologs, so not all of it need apply to this organism.

## Further reactions
- Malonyl-[acyl-carrier protein] + Hexadecanoyl-[acp] <=> 3-Oxostearoyl-[acp]. Hexadecanoyl-[acp] + Malonyl-[acyl-carrier protein] <=> 3-Oxostearoyl-[acp] + Acyl-carrier protein + CO2 (R07762, EC 2.3.1.179, 2.3.1.41). Catalysed by 3-oxoacyl-[acyl-carrier-protein] synthase I: H7F36_06540; 3-oxoacyl-[acyl-carrier-protein] synthase II: H7F36_05745, H7F36_18315, fabF.
- 3-Oxostearoyl-[acp] <=> (3R)-3-Hydroxyoctadecanoyl-[acyl-carrier protein]. 3-Oxostearoyl-[acp] + NADPH + H+ <=> (3R)-3-Hydroxyoctadecanoyl-[acyl-carrier protein] + NADP+ (R07763, EC 1.1.1.100). Catalysed by 3-oxoacyl-[acyl-carrier protein] reductase: H7F36_00515, H7F36_04405, H7F36_17185, H7F36_17350, fabG.
- (3R)-3-Hydroxyoctadecanoyl-[acyl-carrier protein] <=> (2E)-Octadecenoyl-[acp]. (3R)-3-Hydroxyoctadecanoyl-[acyl-carrier protein] <=> (2E)-Octadecenoyl-[acp] + H2O (R07764, EC 2.3.1.-, 4.2.1.-). Catalysed by 3-hydroxyacyl-[acyl-carrier-protein] dehydratase: fabZ.
- (2E)-Octadecenoyl-[acp] <=> Octadecanoyl-[acyl-carrier protein]. (2E)-Octadecenoyl-[acp] + NADH + H+ <=> Octadecanoyl-[acyl-carrier protein] + NAD+ (R07765, EC 1.3.1.9). Catalysed by enoyl-[acyl-carrier protein] reductase I: fabI.
- Retinol <=> Retinal. Retinol + NAD+ <=> Retinal + NADH + H+ (R02124, EC 1.1.1.1). Catalysed by S-(hydroxymethyl)glutathione dehydrogenase / alcohol dehydrogenase: H7F36_12470; alcohol dehydrogenase, propanol-preferring: adhP (H7F36_19270).
- CoA <=> Acyl-carrier protein. CoA + Apo-[acyl-carrier protein] <=> Adenosine 3',5'-bisphosphate + Acyl-carrier protein (R01625, EC 2.7.8.7, 2.7.8.-). Catalysed by holo-[acyl-carrier protein] synthase: H7F36_21740; 4'-phosphopantetheinyl transferase: H7F36_09310.
- Acetyl-CoA <=> Malonyl-CoA. Malonyl-CoA <=> Acetyl-CoA + CO2 (R00233, EC 4.1.1.9). Catalysed by malonyl-CoA decarboxylase: H7F36_11115.
- Acetoacetyl-CoA <=> Acetoacetate. Succinyl-CoA + Acetoacetate <=> Succinate + Acetoacetyl-CoA (R00410, EC 2.8.3.5). Catalysed by 3-oxoacid CoA-transferase subunit A: H7F36_15010; 3-oxoacid CoA-transferase subunit B: H7F36_15015.
- Acetoacetyl-CoA <=> Acetoacetate. ATP + Acetoacetate + CoA <=> AMP + Diphosphate + Acetoacetyl-CoA (R01357, EC 6.2.1.16). Catalysed by acetoacetyl-CoA synthetase: H7F36_06000.
- Acetoacetyl-CoA <=> (S)-3-Hydroxybutanoyl-CoA. (S)-3-Hydroxybutanoyl-CoA + NADP+ <=> Acetoacetyl-CoA + NADPH + H+ (R01976, EC 1.1.1.157). Catalysed by 3-hydroxybutyryl-CoA dehydrogenase: H7F36_08175, H7F36_17245, H7F36_18615.
- (R)-3-Hydroxybutanoyl-CoA <=> Poly-beta-hydroxybutyrate. n (R)-3-Hydroxybutanoyl-CoA <=> Poly-beta-hydroxybutyrate + n CoA (R04254, EC 2.3.1.304). Catalysed by poly[(R)-3-hydroxyalkanoate] polymerase subunit PhaC: phaC (H7F36_20565).
- Poly-beta-hydroxybutyrate <=> (R)-3-((R)-3-Hydroxybutanoyloxy)butanoate. Poly-beta-hydroxybutyrate + H2O <=> Poly[(R)-3-hydroxybutanoate]x + (R)-3-((R)-3-Hydroxybutanoyloxy)butanoate (R05118, EC 3.1.1.75). Catalysed by poly(3-hydroxybutyrate) depolymerase: phaZ (H7F36_12425), H7F36_20445.
- 3-Oxopropanoate <=> beta-Alanine. L-Alanine + 3-Oxopropanoate <=> Pyruvate + beta-Alanine (R00907, EC 2.6.1.18). Catalysed by beta-alanine--pyruvate transaminase: H7F36_07440, H7F36_14205.
- 3-Oxopropanoate <=> beta-Alanine. beta-Alanine + 2-Oxoglutarate <=> 3-Oxopropanoate + L-Glutamate (R00908, EC 2.6.1.19). Catalysed by 4-aminobutyrate aminotransferase: H7F36_14900.
- Methylmalonate <=> (R)-Methylmalonyl-CoA. Methylmalonate + CoA + ATP <=> (R)-Methylmalonyl-CoA + AMP + Diphosphate (R03383, EC 6.2.1.-). Catalysed by malonyl-CoA/methylmalonyl-CoA synthetase: H7F36_11095.
- Propanoyl-CoA <=> 2-Methylacetoacetyl-CoA. Propanoyl-CoA + Acetyl-CoA <=> CoA + 2-Methylacetoacetyl-CoA (R00927, EC 2.3.1.16). Catalysed by acetyl-CoA acyltransferase: H7F36_03795, H7F36_08700, H7F36_16610.
- 2-Chloro-3-oxoadipate <=> 2,5-Dichloro-4-oxohex-2-enedioate. 2,5-Dichloro-4-oxohex-2-enedioate + 2 NADH + 2 H+ <=> 2-Chloro-3-oxoadipate + Hydrochloric acid + 2 NAD+ (R06848, EC 1.3.1.32). Catalysed by maleylacetate reductase: H7F36_07990, H7F36_20640.
- 2,5-Dichloro-4-oxohex-2-enedioate <=> 2,5-Dichloro-carboxymethylenebut-2-en-4-olide. 2,5-Dichloro-carboxymethylenebut-2-en-4-olide + H2O <=> 2,5-Dichloro-4-oxohex-2-enedioate (R06835, EC 3.1.1.45). Catalysed by carboxymethylenebutenolidase: H7F36_06785, H7F36_13895, H7F36_14870.
- L-Glutamate <=> L-Glutamine. L-Glutamine + H2O <=> L-Glutamate + Ammonia (R00256, EC 3.5.1.2, 3.5.1.38, 6.3.5.5). Catalysed by glutaminase: H7F36_06100; carbamoyl-phosphate synthase large subunit: carB; carbamoyl-phosphate synthase small subunit: carA; glutamin-(asparagin-)ase: H7F36_02390.
- L-Glutamate <=> D-Glutamate (R00260, EC 5.1.1.3). Catalysed by glutamate racemase: murI (H7F36_19130).
- 2-Oxoglutarate <=> L-Glutamate. 2 L-Glutamate + NADP+ <=> L-Glutamine + 2-Oxoglutarate + NADPH + H+ (R00114, EC 1.4.1.13). Catalysed by glutamate synthase (NADPH) large chain: H7F36_10030; glutamate synthase (NADPH) small chain: H7F36_10035.
- L-Glutamate <=> (S)-1-Pyrroline-5-carboxylate. (S)-1-Pyrroline-5-carboxylate + NAD+ + 2 H2O <=> L-Glutamate + NADH + H+ (R00707, EC 1.2.1.88). Catalysed by RHH-type transcriptional regulator, proline utilization regulon repressor / proline dehydrogenase / delta 1-pyrroline-5-carboxylate dehydrogenase: putA.
- 2-Oxoglutarate <=> L-Glutamate. L-Glutamate + NAD+ + H2O <=> 2-Oxoglutarate + Ammonia + NADH + H+ (R00243, EC 1.4.1.3). Catalysed by glutamate dehydrogenase (NAD(P)+): H7F36_07350.
- 2-Hydroxy-3-oxopropanoate <=> 2-Dehydro-3-deoxy-D-glucarate. 2-Hydroxy-3-oxopropanoate + Pyruvate <=> 2-Dehydro-3-deoxy-D-glucarate (R03277, EC 4.1.2.20). Catalysed by 2-dehydro-3-deoxyglucarate aldolase: H7F36_17110.
- Glyoxylate <=> Glycolate. Glycolate + NADP+ <=> Glyoxylate + NADPH + H+ (R00465, EC 1.1.1.79). Catalysed by glyoxylate/hydroxypyruvate/2-ketogluconate reductase: H7F36_17270, H7F36_21205; glyoxylate/hydroxypyruvate reductase: H7F36_01045, H7F36_02260, H7F36_05165.
- L-erythro-4-Hydroxyglutamate <=> L-1-Pyrroline-3-hydroxy-5-carboxylate. L-1-Pyrroline-3-hydroxy-5-carboxylate + NAD+ + 2 H2O <=> L-erythro-4-Hydroxyglutamate + NADH + H+ (R04444, EC 1.2.1.88). Catalysed by RHH-type transcriptional regulator, proline utilization regulon repressor / proline dehydrogenase / delta 1-pyrroline-5-carboxylate dehydrogenase: putA.
- L-erythro-4-Hydroxyglutamate <=> L-1-Pyrroline-3-hydroxy-5-carboxylate. L-1-Pyrroline-3-hydroxy-5-carboxylate + NADP+ + 2 H2O <=> L-erythro-4-Hydroxyglutamate + NADPH + H+ (R04445, EC 1.2.1.88). Catalysed by RHH-type transcriptional regulator, proline utilization regulon repressor / proline dehydrogenase / delta 1-pyrroline-5-carboxylate dehydrogenase: putA.
- L-erythro-4-Hydroxyglutamate <=> L-4-Hydroxyglutamate semialdehyde. L-erythro-4-Hydroxyglutamate + NADH + H+ <=> L-4-Hydroxyglutamate semialdehyde + NAD+ + H2O (R05051, EC 1.2.1.88). Catalysed by RHH-type transcriptional regulator, proline utilization regulon repressor / proline dehydrogenase / delta 1-pyrroline-5-carboxylate dehydrogenase: putA.
- (4R)-4-Hydroxy-2-oxoglutarate <=> L-erythro-4-Hydroxyglutamate. D-Aspartate + (4R)-4-Hydroxy-2-oxoglutarate <=> Oxaloacetate + L-erythro-4-Hydroxyglutamate (R05053, EC 2.6.1.21). Catalysed by D-alanine transaminase: H7F36_07025.
- Glyoxylate <=> Glycolate. Glycolate + Acceptor <=> Glyoxylate + Reduced acceptor (R00476, EC 1.1.99.14). Catalysed by glycolate dehydrogenase FAD-linked subunit: H7F36_07430, H7F36_17405; glycolate dehydrogenase FAD-binding subunit: glcE; glycolate dehydrogenase iron-sulfur subunit: glcF.
- L-Serine + Glyoxylate <=> Glycine + Hydroxypyruvate. L-Serine + Pyruvate <=> Hydroxypyruvate + L-Alanine (R00585, EC 2.6.1.51). Catalysed by alanine-glyoxylate transaminase / serine-glyoxylate transaminase / serine-pyruvate transaminase: H7F36_17690.
- Glycine <=> L-Threonine. L-Threonine <=> Glycine + Acetaldehyde (R00751, EC 4.1.2.48). Catalysed by threonine aldolase: ltaE (H7F36_03025).
- alpha-Aminopropiononitrile <=> Alanine. alpha-Aminopropiononitrile + 2 H2O <=> Alanine + Ammonia (R03542, EC 3.5.5.1). Catalysed by nitrilase: H7F36_01730, H7F36_21340.
- gamma-Amino-gamma-cyanobutanoate <=> Glutamate. gamma-Amino-gamma-cyanobutanoate + 2 H2O <=> Glutamate + Ammonia (R01887, EC 3.5.5.1). Catalysed by nitrilase: H7F36_01730, H7F36_21340.
- Pyruvate <=> (S)-Lactate. (S)-Lactate + 2 Ferricytochrome c <=> Pyruvate + 2 Ferrocytochrome c + 2 H+ (R00196, EC 1.1.2.3). Catalysed by L-lactate dehydrogenase (cytochrome): H7F36_00215.
- Acetate <=> Acetyl adenylate. ATP + Acetate <=> Diphosphate + Acetyl adenylate (R00316, EC 6.2.1.1). Catalysed by acetyl-CoA synthetase: acs.
- Acetyl adenylate <=> Acetyl-CoA. Acetyl adenylate + CoA <=> AMP + Acetyl-CoA (R00236, EC 6.2.1.1). Catalysed by acetyl-CoA synthetase: acs.
- Acetaldehyde <=> Acetate. Acetaldehyde + NAD+ + H2O <=> Acetate + NADH + H+ (R00710, EC 1.2.1.3). Catalysed by aldehyde dehydrogenase (NAD+): H7F36_15760, H7F36_20645.
- Acetaldehyde <=> Phosphonoacetaldehyde. Phosphonoacetaldehyde + H2O <=> Acetaldehyde + Orthophosphate (R00747, EC 3.11.1.1). Catalysed by phosphonoacetaldehyde hydrolase: H7F36_17995.
- Methylphosphonate <=> alpha-D-Ribose 1-methylphosphonate 5-triphosphate. ATP + Methylphosphonate <=> alpha-D-Ribose 1-methylphosphonate 5-triphosphate + Adenine (R10185, EC 2.7.8.37). Catalysed by alpha-D-ribose 1-methylphosphonate 5-triphosphate synthase subunit PhnL: phnL (H7F36_04255); alpha-D-ribose 1-methylphosphonate 5-triphosphate synthase subunit PhnI: H7F36_04270; alpha-D-ribose 1-methylphosphonate 5-triphosphate synthase subunit PhnH: phnH (H7F36_04275); alpha-D-ribose 1-methylphosphonate 5-triphosphate synthase subunit PhnG: phnG (H7F36_04280).
- alpha-D-Ribose 1-methylphosphonate 5-triphosphate <=> alpha-D-Ribose 1-methylphosphonate 5-phosphate. alpha-D-Ribose 1-methylphosphonate 5-triphosphate + H2O <=> alpha-D-Ribose 1-methylphosphonate 5-phosphate + Diphosphate (R10186, EC 3.6.1.63). Catalysed by alpha-D-ribose 1-methylphosphonate 5-triphosphate diphosphatase: H7F36_04250.
- alpha-D-Ribose 1-methylphosphonate 5-phosphate <=> alpha-D-Ribose 1,2-cyclic phosphate 5-phosphate. alpha-D-Ribose 1-methylphosphonate 5-phosphate + S-Adenosyl-L-methionine + Reduced acceptor <=> alpha-D-Ribose 1,2-cyclic phosphate 5-phosphate + Methane + L-Methionine + 5'-Deoxyadenosine + Acceptor (R10204, EC 4.7.1.1). Catalysed by alpha-D-ribose 1-methylphosphonate 5-phosphate C-P lyase: H7F36_04265.
- D-Ribose 1,5-bisphosphate <=> 5-Phospho-alpha-D-ribose 1-diphosphate. D-Ribose 1,5-bisphosphate + ATP <=> 5-Phospho-alpha-D-ribose 1-diphosphate + ADP (R06836, EC 2.7.4.23). Catalysed by ribose 1,5-bisphosphokinase: phnN (H7F36_04295).
- Pyruvate <=> (R)-Lactate. (R)-Lactate + 2 Ferricytochrome c <=> Pyruvate + 2 Ferrocytochrome c + 2 H+ (R00197, EC 1.1.2.4). Catalysed by D-lactate dehydrogenase (cytochrome): H7F36_05820.
- Pyruvate <=> Acetyl-CoA. Pyruvate + CoA + NAD+ <=> Acetyl-CoA + CO2 + NADH + H+ (R00209, EC 1.2.1.104). Catalysed by pyruvate dehydrogenase E1 component: mdeB (H7F36_04755), aceE (H7F36_20340); dihydrolipoyl dehydrogenase: lpdA; pyruvate dehydrogenase E2 component (dihydrolipoyllysine-residue acetyltransferase): aceF (H7F36_20335).
- Pyruvate <=> L-Cysteine. L-Cysteine + H2O <=> Hydrogen sulfide + Pyruvate + Ammonia (R00782, EC 4.4.1.13). Catalysed by cysteine-S-conjugate beta-lyase: H7F36_15385.
- L-Cystine <=> Thiocysteine. L-Cystine + H2O <=> Pyruvate + Ammonia + Thiocysteine (R02408, EC 4.4.1.13). Catalysed by cysteine-S-conjugate beta-lyase: H7F36_15385.
- Pyruvate <=> D-Alanine. D-Alanine + 2-Oxoglutarate <=> Pyruvate + D-Glutamate (R01148, EC 2.6.1.21). Catalysed by D-alanine transaminase: H7F36_07025.
- D-Alanine <=> D-Alanyl-D-alanine. ATP + 2 D-Alanine <=> ADP + Orthophosphate + D-Alanyl-D-alanine (R01150, EC 6.3.2.4). Catalysed by D-alanine-D-alanine ligase: H7F36_09065.
- Pyruvate <=> D-Alanine. D-Amino acid + Pyruvate <=> 2-Oxo acid + D-Alanine (R01344, EC 2.6.1.21). Catalysed by D-alanine transaminase: H7F36_07025.
- Pyruvate <=> Mercaptopyruvate. Mercaptopyruvate + Thioredoxin <=> Hydrogen sulfide + Pyruvate + Thioredoxin disulfide (R03105, EC 2.8.1.2). Catalysed by thiosulfate/3-mercaptopyruvate sulfurtransferase: H7F36_11875.
- L-Cysteine + [Enzyme]-cysteine <=> [Enzyme]-S-sulfanylcysteine. [Enzyme]-cysteine + L-Cysteine <=> [Enzyme]-S-sulfanylcysteine + L-Alanine (R07460, EC 2.8.1.7). Catalysed by cysteine desulfurase: H7F36_20425.
- Taurine <=> Sulfoacetaldehyde. Taurine + H2O + 2 Ferricytochrome c <=> Sulfoacetaldehyde + Ammonia + 2 Ferrocytochrome c + 2 H+ (R01685, EC 1.4.2.-). Catalysed by taurine dehydrogenase small subunit: H7F36_04115; taurine dehydrogenase large subunit: H7F36_04120.
- Phosphoenolpyruvate <=> Pyruvate. Nucleoside triphosphate + Pyruvate <=> NDP + Phosphoenolpyruvate (R02320, EC 2.7.1.40). Catalysed by pyruvate kinase: pyk.
- 2-Oxoglutarate <=> Succinyl-CoA. 2-Oxoglutarate + CoA + NAD+ <=> Succinyl-CoA + CO2 + NADH + H+ (R08549, EC 1.2.1.105). Catalysed by 2-oxoglutarate dehydrogenase E1 component: H7F36_20275; dihydrolipoyl dehydrogenase: lpdA; 2-oxoglutarate dehydrogenase E2 component (dihydrolipoamide succinyltransferase): odhB.
- D-Glutamate <=> D-Glutamine. D-Glutamine + H2O <=> D-Glutamate + Ammonia (R01579, EC 3.5.1.2, 3.5.1.38). Catalysed by glutaminase: H7F36_06100; glutamin-(asparagin-)ase: H7F36_02390.
- Succinate semialdehyde <=> 2,4-Dihydroxyhept-2-enedioate. Succinate semialdehyde + Pyruvate <=> 2,4-Dihydroxyhept-2-enedioate (R01647, EC 4.1.2.52). Catalysed by 4-hydroxy-2-oxoheptanedioate aldolase: H7F36_00875.
- 4-Hydroxybutanoic acid <=> Succinate semialdehyde. 4-Hydroxybutanoic acid + NAD+ <=> Succinate semialdehyde + NADH + H+ (R01644, EC 1.1.1.61). Catalysed by 4-hydroxybutyrate dehydrogenase: H7F36_14250, H7F36_16915.
- 2-Methylpropanoyl-CoA <=> 2-Methylprop-2-enoyl-CoA. 2-Methylpropanoyl-CoA + Acceptor <=> 2-Methylprop-2-enoyl-CoA + Reduced acceptor (R02661, EC 1.3.8.1, 1.3.8.7). Catalysed by butyryl-CoA dehydrogenase: H7F36_02315; acyl-CoA dehydrogenase: H7F36_07715, H7F36_11435, H7F36_18635, H7F36_19960.
- 2-Methylprop-2-enoyl-CoA <=> (S)-3-Hydroxyisobutyryl-CoA. 2-Methylprop-2-enoyl-CoA + H2O <=> (S)-3-Hydroxyisobutyryl-CoA (R04224, EC 4.2.1.17). Catalysed by enoyl-CoA hydratase: H7F36_01925.
- (S)-3-Hydroxyisobutyrate <=> (S)-Methylmalonate semialdehyde. (S)-3-Hydroxyisobutyrate + NAD+ <=> (S)-Methylmalonate semialdehyde + NADH + H+ (R05066, EC 1.1.1.31). Catalysed by 3-hydroxyisobutyrate dehydrogenase: mmsB (H7F36_15055).
- (S)-Methylmalonate semialdehyde <=> Propanoyl-CoA. (S)-Methylmalonate semialdehyde + CoA + NAD+ <=> Propanoyl-CoA + CO2 + NADH + H+ (R00935, EC 1.2.1.27). Catalysed by malonate-semialdehyde dehydrogenase (acetylating) / methylmalonate-semialdehyde dehydrogenase: H7F36_06740, H7F36_15040.
- (S)-Methylmalonate semialdehyde <=> Methylmalonate. (S)-Methylmalonate semialdehyde + NAD+ + H2O <=> Methylmalonate + NADH + H+ (R03869, EC 1.2.1.3). Catalysed by aldehyde dehydrogenase (NAD+): H7F36_15760, H7F36_20645.
- (S)-Methylmalonate semialdehyde <=> L-3-Aminoisobutanoate. L-Alanine + (S)-Methylmalonate semialdehyde <=> Pyruvate + L-3-Aminoisobutanoate (R04187, EC 2.6.1.18). Catalysed by beta-alanine--pyruvate transaminase: H7F36_07440, H7F36_14205.
- (9Z,12Z,15Z)-Octadecatrienoic acid <=> Phosphatidylcholine. Phosphatidylcholine + H2O <=> 1-Acyl-sn-glycero-3-phosphocholine + (9Z,12Z,15Z)-Octadecatrienoic acid (R07859, EC 3.1.1.4). Catalysed by phospholipase A1/A2: H7F36_02715.
- (9Z,12Z,15Z)-Octadecatrienoic acid <=> Phosphatidylcholine. Phosphatidylcholine + H2O <=> 2-Acyl-sn-glycero-3-phosphocholine + (9Z,12Z,15Z)-Octadecatrienoic acid (R07860, EC 3.1.1.32). Catalysed by phospholipase A1/A2: H7F36_02715.
- D-Phenylalanine <=> Phenylpyruvate. D-Phenylalanine + H2O + Quinone <=> Phenylpyruvate + Ammonia + Hydroquinone (R01374, EC 1.4.5.1). Catalysed by D-amino-acid dehydrogenase: H7F36_07130, H7F36_18790, H7F36_20095.
- Phenylpyruvate <=> 2-Hydroxyphenylacetate. Phenylpyruvate + Oxygen <=> 2-Hydroxyphenylacetate + CO2 (R01372, EC 1.13.11.27). Catalysed by 4-hydroxyphenylpyruvate dioxygenase: hppD.
- D-Phenylalanine <=> Phenylpyruvate. D-Phenylalanine + 2-Oxoglutarate <=> Phenylpyruvate + D-Glutamate (R01582, EC 2.6.1.21). Catalysed by D-alanine transaminase: H7F36_07025.
- 2-Phenylacetamide <=> Phenylacetic acid. 2-Phenylacetamide + H2O <=> Phenylacetic acid + Ammonia (R02540, EC 3.5.1.4). Catalysed by amidase: H7F36_01580, H7F36_01610, H7F36_05140, H7F36_08825, H7F36_19955.
- Benzene-1,2,4-triol <=> 2-Maleylacetate. Benzene-1,2,4-triol + Oxygen <=> 2-Maleylacetate (R03891, EC 1.13.11.37). Catalysed by hydroxyquinol 1,2-dioxygenase: H7F36_07995, H7F36_20610.
- Benzene-1,2,4-triol <=> 3-Hydroxy-cis,cis-muconate. Benzene-1,2,4-triol + Oxygen <=> 3-Hydroxy-cis,cis-muconate (R04061, EC 1.13.11.37). Catalysed by hydroxyquinol 1,2-dioxygenase: H7F36_07995, H7F36_20610.
- 3-Fumarylpyruvate <=> Fumarate + Pyruvate. 3-Fumarylpyruvate + H2O <=> Fumarate + Pyruvate (R01085, EC 3.7.1.20). Catalysed by fumarylpyruvate hydrolase: H7F36_11040, H7F36_20585.
- L-Phenylalanine <=> 2-Phenylacetamide. L-Phenylalanine + Oxygen <=> 2-Phenylacetamide + CO2 (R00698, EC 1.11.1.21). Catalysed by catalase-peroxidase: katG (H7F36_10975).
- L-Phenylalanine <=> L-Tyrosine. Tetrahydrobiopterin + L-Phenylalanine + Oxygen <=> Dihydrobiopterin + L-Tyrosine + H2O (R01795, EC 1.14.16.1). Catalysed by phenylalanine-4-hydroxylase: H7F36_19925.
- Mandelonitrile <=> Prunasin. Prunasin + H2O <=> Mandelonitrile + D-Glucose (R02558, EC 3.2.1.21). Catalysed by beta-glucosidase: bglX (H7F36_15025).
- Prunasin <=> Amygdalin. Prunasin + D-Glucose <=> Amygdalin + H2O (R02985, EC 3.2.1.21). Catalysed by beta-glucosidase: bglX.
- Quercetin <=> Isoquercitrin. Isoquercitrin + H2O <=> Quercetin + beta-D-Glucose (R13065, EC 3.2.1.21). Catalysed by beta-glucosidase: bglX.
- Ferulate <=> Feruloyl-CoA. Ferulate + CoA + ATP <=> Feruloyl-CoA + Products of ATP breakdown (R05744, EC 6.2.1.34). Catalysed by trans-feruloyl-CoA synthase: H7F36_01490.
- 4-Coumaryl alcohol <=> p-Hydroxyphenyl lignin (R04007, EC 1.11.1.21). Catalysed by catalase-peroxidase: katG.
- Coniferyl alcohol <=> Guaiacyl lignin (R02596, EC 1.11.1.21). Catalysed by catalase-peroxidase: katG.
- Sinapyl alcohol <=> Syringyl lignin (R03919, EC 1.11.1.21). Catalysed by catalase-peroxidase: katG.
- Itaconate <=> Itaconyl-CoA. ATP + Itaconate + CoA <=> ADP + Orthophosphate + Itaconyl-CoA (R02404, EC 6.2.1.5). Catalysed by succinyl-CoA synthetase alpha subunit: sucD; succinyl-CoA synthetase beta subunit: sucC.
- D-Fructose 6-phosphate <=> D-Fructose 1,6-bisphosphate. Diphosphate + D-Fructose 6-phosphate <=> Orthophosphate + D-Fructose 1,6-bisphosphate (R00764, EC 2.7.1.90). Catalysed by ATP-dependent phosphofructokinase / diphosphate-dependent phosphofructokinase: H7F36_03805.
- D-Ribulose 5-phosphate <=> D-Ribulose. ATP + D-Ribulose <=> ADP + D-Ribulose 5-phosphate (R01526, EC 2.7.1.47). Catalysed by D-ribulokinase: H7F36_12895.
- D-Ribulose <=> Ribitol. Ribitol + NAD+ <=> D-Ribulose + NADH + H+ (R01895, EC 1.1.1.56). Catalysed by ribitol 2-dehydrogenase: H7F36_12900.
- GTP <=> Guanosine 3'-diphosphate 5'-triphosphate. ATP + GTP <=> AMP + Guanosine 3'-diphosphate 5'-triphosphate (R00429, EC 2.7.6.5). Catalysed by GTP pyrophosphokinase: H7F36_18835; GTP diphosphokinase / guanosine-3',5'-bis(diphosphate) 3'-diphosphatase: H7F36_01195.
- Guanosine 3'-diphosphate 5'-triphosphate <=> Guanosine 3',5'-bis(diphosphate). Guanosine 3'-diphosphate 5'-triphosphate + H2O <=> Guanosine 3',5'-bis(diphosphate) + Orthophosphate (R03409, EC 3.6.1.11, 3.6.1.40). Catalysed by exopolyphosphatase / guanosine-5'-triphosphate,3'-diphosphate pyrophosphatase: H7F36_15605.
- Guanosine 3',5'-bis(diphosphate) <=> GDP. Guanosine 3',5'-bis(diphosphate) + H2O <=> GDP + Diphosphate (R00336, EC 3.1.7.2). Catalysed by GTP diphosphokinase / guanosine-3',5'-bis(diphosphate) 3'-diphosphatase: H7F36_01195.
- GDP <=> GTP. GTP + Pyruvate <=> GDP + Phosphoenolpyruvate (R00430, EC 2.7.1.40). Catalysed by pyruvate kinase: pyk.
- GTP <=> 3',5'-Cyclic GMP. GTP <=> 3',5'-Cyclic GMP + Diphosphate (R00434, EC 4.6.1.1). Catalysed by adenylate cyclase: H7F36_04990, H7F36_17840.
- Xanthosine 5'-phosphate <=> Xanthosine. Xanthosine 5'-phosphate + H2O <=> Xanthosine + Orthophosphate (R02719, EC 3.1.3.5). Catalysed by 5'-nucleotidase: H7F36_09570; 5'/3'-nucleotidase: surE.
- Xanthosine <=> Xanthine. Xanthosine + Orthophosphate <=> Xanthine + alpha-D-Ribose 1-phosphate (R02297, EC 2.4.2.1). Catalysed by purine/pyrimidine-nucleoside phosphorylase: H7F36_11640.
- dGTP <=> dGMP. dGTP + H2O <=> dGMP + Diphosphate (R01855, EC 3.6.1.-). Catalysed by XTP/dITP diphosphohydrolase: rdgB (H7F36_01160).
- dGTP <=> Deoxyguanosine. dGTP + H2O <=> Deoxyguanosine + Triphosphate (R01856, EC 3.1.5.1). Catalysed by dGTPase: H7F36_10005.
- Deoxyguanosine <=> dGMP. dGMP + H2O <=> Deoxyguanosine + Orthophosphate (R01968, EC 3.1.3.5). Catalysed by 5'-nucleotidase: H7F36_09570; 5'/3'-nucleotidase: surE.
- Dihydrofolate <=> Folate. Dihydrofolate + NAD+ <=> Folate + NADH + H+ (R02235, EC 1.5.1.3). Catalysed by dihydrofolate reductase: H7F36_12365.
- Folate <=> Tetrahydrofolate. Tetrahydrofolate + 2 NAD+ <=> Folate + 2 NADH + 2 H+ (R00937, EC 1.5.1.3). Catalysed by dihydrofolate reductase: H7F36_12365.
- Tetrahydrofolate <=> 10-Formyltetrahydrofolate. 10-Formyltetrahydrofolate + H2O <=> Formate + Tetrahydrofolate (R00944, EC 3.5.1.10). Catalysed by formyltetrahydrofolate deformylase: purU (H7F36_07435).
- Folinic acid <=> 5,10-Methenyltetrahydrofolate. ATP + Folinic acid + H+ <=> ADP + Orthophosphate + 5,10-Methenyltetrahydrofolate (R02301, EC 6.3.3.2). Catalysed by 5-formyltetrahydrofolate cyclo-ligase: H7F36_09405.
- Tetrahydrofolate <=> 10-Formyltetrahydrofolate. L-Methionyl-tRNA + 10-Formyltetrahydrofolate <=> Tetrahydrofolate + N-Formylmethionyl-tRNA (R03940, EC 2.1.2.9). Catalysed by methionyl-tRNA formyltransferase: H7F36_04620.
- Tetrahydrofolate <=> 5,10-Methenyltetrahydrofolate. 5'-Phosphoribosylglycinamide + 5,10-Methenyltetrahydrofolate + H2O <=> 5'-Phosphoribosyl-N-formylglycinamide + Tetrahydrofolate (R04326, EC 2.1.2.2). Catalysed by phosphoribosylglycinamide formyltransferase 1: H7F36_00450.
- Folate <=> Tetrahydrofolate. Tetrahydrofolate + 2 NADP+ <=> Folate + 2 NADPH + 2 H+ (R00940, EC 1.5.1.3). Catalysed by dihydrofolate reductase: H7F36_12365.
- Dihydrofolate <=> Folate. Dihydrofolate + NADP+ <=> Folate + NADPH + H+ (R02236, EC 1.5.1.3). Catalysed by dihydrofolate reductase: H7F36_12365.
- L-Methionine <=> Methanethiol. O-Acetyl-L-homoserine + Methanethiol <=> L-Methionine + Acetate (R00651, EC 2.5.1.49). Catalysed by O-acetylhomoserine (thiol)-lyase: H7F36_12415.
- Thiosulfate <=> Sulfite. Thiosulfate + Cyanide ion <=> Sulfite + Thiocyanate (R01931, EC 2.8.1.1). Catalysed by thiosulfate/3-mercaptopyruvate sulfurtransferase: H7F36_11875.
- P1,P4-Bis(5'-adenosyl)tetraphosphate <=> ADP. P1,P4-Bis(5'-adenosyl)tetraphosphate + H2O <=> 2 ADP (R00125, EC 3.6.1.41). Catalysed by bis(5'-nucleosyl)-tetraphosphatase (symmetrical): H7F36_11335.
- AMP <=> Adenine. AMP + H2O <=> Adenine + D-Ribose 5-phosphate (R00182, EC 3.2.2.4). Catalysed by AMP nucleosidase: H7F36_08255.
- AMP <=> Adenosine. ATP + Adenosine <=> ADP + AMP (R00185, EC 2.7.1.20). Catalysed by adenosine kinase: H7F36_09210.
- Adenosine <=> Adenine. Adenosine + Orthophosphate <=> Adenine + alpha-D-Ribose 1-phosphate (R01561, EC 2.4.2.1). Catalysed by purine-nucleoside/S-methyl-5'-thioadenosine phosphorylase / adenosine deaminase: pgeF; purine/pyrimidine-nucleoside phosphorylase: H7F36_11640.
- ATP <=> 3',5'-Cyclic AMP. ATP <=> 3',5'-Cyclic AMP + Diphosphate (R00089, EC 4.6.1.1). Catalysed by adenylate cyclase: H7F36_04990, H7F36_17840.
- dATP <=> dADP. dATP + Pyruvate <=> dADP + Phosphoenolpyruvate (R01138, EC 2.7.1.40). Catalysed by pyruvate kinase: pyk.
- dADP <=> dAMP. ATP + dAMP <=> ADP + dADP (R01547, EC 2.7.4.3). Catalysed by adenylate kinase: adk.
- dAMP <=> Deoxyadenosine. dAMP + H2O <=> Deoxyadenosine + Orthophosphate (R02088, EC 3.1.3.5). Catalysed by 5'-nucleotidase: H7F36_09570; 5'/3'-nucleotidase: surE.
- Sulfite <=> Sulfate. Sulfite + Oxygen + H2O <=> Sulfate + Hydrogen peroxide (R00533, EC 1.8.3.1). Catalysed by sulfite oxidase: H7F36_00640.
- Methanesulfonic acid <=> Sulfite. Methanesulfonic acid + Reduced FMN + Oxygen <=> FMN + Sulfite + H2O + Formaldehyde (R10206, EC 1.14.14.34, 1.14.14.5). Catalysed by FMN reductase: msuE (H7F36_20755); alkanesulfonate monooxygenase: ssuD (H7F36_16235), H7F36_16280.
- Cob(I)yrinate a,c diamide <=> Adenosyl cobyrinate a,c diamide. Cob(I)yrinate a,c diamide + ATP <=> Adenosyl cobyrinate a,c diamide + Triphosphate (R05220, EC 2.5.1.17). Catalysed by cob(I)alamin adenosyltransferase: H7F36_05825; cob(I)alamin adenosyltransferase: cobO.
- Hypoxanthine <=> Adenine. Adenine + H2O <=> Hypoxanthine + Ammonia (R01244, EC 3.5.4.2). Catalysed by adenine deaminase: H7F36_11295.
- IMP <=> GMP. IMP + Ammonia + NADP+ <=> GMP + NADPH + H+ (R01134, EC 1.7.1.7). Catalysed by GMP reductase: H7F36_11825.
- Dimethylallyl diphosphate <=> tRNA containing 6-isopentenyladenosine. Dimethylallyl diphosphate + tRNA adenine <=> Diphosphate + tRNA containing 6-isopentenyladenosine (R01122, EC 2.5.1.75). Catalysed by tRNA dimethylallyltransferase: miaA (H7F36_13875).
- 3-Methyl-2-oxobutanoic acid <=> L-Valine. L-Valine + Pyruvate <=> 3-Methyl-2-oxobutanoic acid + L-Alanine (R01215, EC 2.6.1.66). Catalysed by alanine-synthesizing transaminase: H7F36_20970.
- D-Fructose <=> D-Fructose 6-phosphate. ATP + D-Fructose <=> ADP + D-Fructose 6-phosphate (R00760, EC 2.7.1.4). Catalysed by fructokinase: H7F36_14580.
- D-Fructose 1-phosphate <=> Glycerone phosphate. D-Fructose 1-phosphate <=> Glycerone phosphate + D-Glyceraldehyde (R02568, EC 4.1.2.13). Catalysed by fructose-bisphosphate aldolase, class I: H7F36_04590.
- D-Mannose <=> D-Mannose 6-phosphate. Protein N(pi)-phospho-L-histidine + D-Mannose <=> Protein histidine + D-Mannose 6-phosphate (R02630, EC 2.7.1.191). Catalysed by mannose PTS system EIIA component: H7F36_06940.
- alpha-D-Glucose <=> beta-D-Glucose (R01602, EC 5.1.3.3). Catalysed by aldose 1-epimerase: H7F36_07560.
- beta-D-Glucose <=> beta-D-Glucose 6-phosphate. ATP + beta-D-Glucose <=> ADP + beta-D-Glucose 6-phosphate (R01600, EC 2.7.1.2). Catalysed by glucokinase: H7F36_09370.
- CTP <=> CMP. CTP + H2O <=> CMP + Diphosphate (R00515, EC 3.6.1.-). Catalysed by nucleoside triphosphate pyrophosphatase: maf (H7F36_18250).
- CMP <=> Cytidine. CMP + H2O <=> Cytidine + Orthophosphate (R00511, EC 3.1.3.5). Catalysed by 5'-nucleotidase: H7F36_09570; 5'/3'-nucleotidase: surE.
- Uracil <=> Cytosine. Cytosine + H2O <=> Uracil + Ammonia (R00974, EC 3.5.4.1). Catalysed by cytosine/creatinine deaminase: H7F36_11030, H7F36_18485.
- Cytidine <=> Cytosine. Cytidine + Orthophosphate <=> Cytosine + alpha-D-Ribose 1-phosphate (R02296, EC 2.4.2.2). Catalysed by purine/pyrimidine-nucleoside phosphorylase: H7F36_11640.
- dCTP <=> dUTP. dCTP + H2O <=> dUTP + Ammonia (R02325, EC 3.5.4.13). Catalysed by dCTP deaminase: H7F36_11315.
- dUDP <=> dUMP. ATP + dUMP <=> ADP + dUDP (R02098, EC 2.7.4.9). Catalysed by dTMP kinase: H7F36_16975.
- D-Lysine <=> 6-Amino-2-oxohexanoate. D-Lysine + 2-Oxo acid <=> 6-Amino-2-oxohexanoate + D-Amino acid (R02851, EC 2.6.1.21). Catalysed by D-alanine transaminase: H7F36_07025.
- L-Serine <=> 5,10-Methylenetetrahydromethanopterin. L-Serine + 5,6,7,8-Tetrahydromethanopterin <=> 5,10-Methylenetetrahydromethanopterin + Glycine + H2O (R09099, EC 2.1.2.1). Catalysed by glycine hydroxymethyltransferase: H7F36_19725.
- D-Glycerate <=> 2-Hydroxy-3-oxopropanoate. D-Glycerate + NAD+ <=> 2-Hydroxy-3-oxopropanoate + NADH + H+ (R01745, EC 1.1.1.60). Catalysed by 2-hydroxy-3-oxopropionate reductase: H7F36_15965.
- D-Glycerate <=> 2-Hydroxy-3-oxopropanoate. D-Glycerate + NADP+ <=> 2-Hydroxy-3-oxopropanoate + NADPH + H+ (R01747, EC 1.1.1.60). Catalysed by 2-hydroxy-3-oxopropionate reductase: H7F36_15965.
- N-Acetyl-D-glucosamine <=> N-Acetyl-alpha-D-glucosamine 1-phosphate. N-Acetyl-D-glucosamine + ATP <=> N-Acetyl-alpha-D-glucosamine 1-phosphate + ADP (R08968, EC 2.7.1.162, 2.7.1.-). Catalysed by N-acetylmuramate 1-kinase: H7F36_05445.
- Chitobiose <=> N-Acetyl-D-glucosamine. Chitobiose + H2O <=> 2 N-Acetyl-D-glucosamine (R00022, EC 3.2.1.52). Catalysed by beta-N-acetylhexosaminidase: nagZ (H7F36_21735).
- Uroporphyrinogen I <=> Coproporphyrinogen I. Uroporphyrinogen I <=> Coproporphyrinogen I + 4 CO2 (R04972, EC 4.1.1.37). Catalysed by uroporphyrinogen decarboxylase: H7F36_02665.
- Protoporphyrin <=> Magnesium protoporphyrin. ATP + Protoporphyrin + Magnesium cation + H2O <=> ADP + Orthophosphate + Magnesium protoporphyrin + 2 H+ (R03877, EC 6.6.1.1). Catalysed by magnesium chelatase subunit I: H7F36_00100.
- Heme <=> Heme O. Heme + H2O + trans,trans-Farnesyl diphosphate <=> Heme O + Diphosphate (R07411, EC 2.5.1.141). Catalysed by heme o synthase: H7F36_01395.
- Heme O <=> Heme A. Heme O + H2O + 2 Acceptor <=> Heme A + 2 Reduced acceptor (R07412, EC 1.17.99.9). Catalysed by heme a synthase: H7F36_01400.
- Heme <=> Biliverdin. Heme + 6 Reduced ferredoxin + 3 Oxygen + 6 H+ <=> Biliverdin + Fe2+ + CO + 6 Oxidized ferredoxin + 3 H2O (R11579, EC 1.14.15.20). Catalysed by heme oxygenase (biliverdin-producing, ferredoxin): H7F36_00825.
- L-Proline <=> Hydroxyproline. L-Proline + 2-Oxoglutarate + Oxygen <=> Hydroxyproline + Succinate + CO2 (R01252, EC 1.14.11.2). Catalysed by prolyl 4-hydroxylase: H7F36_00295.
- Hydroxyproline <=> L-1-Pyrroline-3-hydroxy-5-carboxylate. Hydroxyproline + NAD+ <=> L-1-Pyrroline-3-hydroxy-5-carboxylate + NADH + H+ (R03291, EC 1.5.1.2). Catalysed by pyrroline-5-carboxylate reductase: H7F36_07605.
- Hydroxyproline <=> L-1-Pyrroline-3-hydroxy-5-carboxylate. Hydroxyproline + NADP+ <=> L-1-Pyrroline-3-hydroxy-5-carboxylate + NADPH + H+ (R03293, EC 1.5.1.2). Catalysed by pyrroline-5-carboxylate reductase: H7F36_07605.
- alpha-D-Ribose 1-phosphate <=> D-Ribose 5-phosphate (R01057, EC 5.4.2.2). Catalysed by phosphoglucomutase: H7F36_16520.
- UMP <=> UTP. UTP + H2O <=> UMP + Diphosphate (R00662, EC 3.6.1.-). Catalysed by nucleoside triphosphate pyrophosphatase: maf; UTP pyrophosphatase: H7F36_21730.
- UMP <=> Uridine. UMP + H2O <=> Uridine + Orthophosphate (R00963, EC 3.1.3.5). Catalysed by 5'-nucleotidase: H7F36_09570; 5'/3'-nucleotidase: surE.

Name of this pathway: Metabolic pathways - Variovorax sp. PAMC28562
KEGG pathway vax01100
